One subsystem of SRR9205836.asm1 (Gibbons-Lab/2021_microbiome_course_data), a genome-scale metabolic model of an organism or community that the file does not name: 5 reactions and 5 genes.
The model file names no subsystems; reactions are grouped by the subsystem or pathway that their identifiers have in BiGG, VMH, KEGG or MetaCyc, so a group may be only a fragment of its pathway.

- Formaldehyde + H2O + Nicotinamide adenine dinucleotide -> Formate + 2 H+ + Nicotinamide adenine dinucleotide - reduced in the cytosol. Aldehyde dehydrogenase  formaldehyde  NAD (EC 1.2.1.46), encoded by k141_9_163.
- 2 H+ [cytosol] + Menaquinol 8 [cytosol] + 0.5 O2 [cytosol] -> H2O [cytosol] + 2 H+ [extracellular space] + Menaquinone 8 [cytosol]. CYTBD2, encoded by k141_41_153.
- Ethanolamine + Reduced FMN + O2 -> Acetaldehyde + FMN C17H19N4O9P + Nitrite + 6 H+ in the cytosol. Nitronate Monooxygenase, encoded by k141_9_36.
- Carboxymycobactin T (R=8 carbon, final carbon is carboxyl group) [cytosol] + Iron (Fe3+) [extracellular space] -> Iron(III) chelated carboxymycobactin T (R=8 carbon, final carbon is carboxyl group) [cytosol]. CMCBTFL, encoded by k141_41_413 and k141_41_414.
- Iron(III) chelated carboxymycobactin T (R=8 carbon, final carbon is carboxyl group) -> Carboxymycobactin T (R=8 carbon, final carbon is carboxyl group) + Iron (Fe3+) + H+ in the cytosol. CMCBTFU, encoded by k141_41_413 and k141_41_414.

Subsystem: Redox Metabolism